One subsystem of Ruminococcus_gnavus (ChildrenGutMicrobialGEMs), a genome-scale metabolic model of Mediterraneibacter gnavus: 52 reactions.

- Cytidine + GTP <=> CMP + GDP in the cyrosol. GTP:cytidine 5'-phosphotransferase (EC 2.7.1.-), no gene assigned.
- H+ + Phosphate + Cytidine <=> Cytosine + Ribose 1-phosphate in the cyrosol. Cytidine:orthophosphate alpha-D-ribosyltransferase (EC 2.4.2.2), no gene assigned.
- H+ + H2O + Cytosine => NH3 + Uracil in the cyrosol. Cytosine aminohydrolase (EC 3.5.4.1), no gene assigned.
- ribose-5-phosphate + Uracil => H2O + Pseudouridine 5'-phosphate in the cyrosol. Uracil hydro-lyase (adding D-ribose 5-phosphate) (EC 4.2.1.70), no gene assigned.
- H+ + Uridine + Phosphate <=> Uracil + Ribose 1-phosphate in the cyrosol. Uridine:orthophosphate ribosyltransferase (EC 2.4.2.2), no gene assigned.
- H+ + Phosphate + Deoxyuridine <=> deoxyribose-1-phosphate + Uracil in the cyrosol. deoxyuridine:orthophosphate 2-deoxy-D-ribosyltransferase (EC 2.4.2.1), no gene assigned.
- H2O + Hydrouracil => H+ + 3-Ureidopropanoate in the cyrosol. 5,6-Dihydrouracil amidohydrolase (EC 3.5.2.2), no gene assigned.
- H2O + UppppU => UMP + UTP in the cyrosol. P1,P4-Bis(5'-nucleosyl)-tetraphosphate nucleotidohydrolase (EC 3.6.1.17), no gene assigned.
- ATP + NH3 + UTP <=> 2 H+ + ADP + Phosphate + CTP in the cyrosol. UTP:ammonia ligase(ADP-forming) (EC 6.3.4.2), no gene assigned.
- trdrd + CTP => dCTP + H2O + trdox in the cyrosol. Ribonucleotide reductase: CTP (EC 1.17.4.2), no gene assigned.
- Uridine + dCTP <=> UMP + dCDP in the cyrosol. dCTP:uridine 5'-phosphotransferase (EC 2.7.1.48), no gene assigned.
- Uridine + dGTP <=> UMP + dGDP in the cyrosol. dGTP:uridine 5'-phosphotransferase (EC 2.7.1.48), no gene assigned.
- Uridine + TTP <=> UMP + dTDP in the cyrosol. dTTP:uridine 5'-phosphotransferase (EC 2.7.1.48), no gene assigned.
- Uridine + ITP <=> UMP + IDP in the cyrosol. ITP:uridine 5'-phosphotransferase (EC 2.7.1.48), no gene assigned.
- Cytidine + ITP <=> CMP + IDP in the cyrosol. ITP:cytidine 5'-phosphotransferase (EC 2.7.1.48), no gene assigned.
- Uridine + UTP <=> UMP + UDP in the cyrosol. UTP:uridine 5'-phosphotransferase (EC 2.7.1.48), no gene assigned.
- Uridine + dUTP <=> UMP + dUDP in the cyrosol. dUTP:uridine 5'-phosphotransferase (EC 2.7.1.48), no gene assigned.
- Uridine + dATP <=> UMP + dADP in the cyrosol. dATP:uridine 5'-phosphotransferase (EC 2.7.1.48), no gene assigned.
- ATP + UMP <=> ADP + UDP in the cyrosol. ATP:nucleoside-phosphate phosphotransferase (EC 2.7.4.-), no gene assigned.
- ATP + Uridine <=> ADP + UMP in the cyrosol. ATP:uridine 5'-phosphotransferase (EC 2.7.1.48), no gene assigned.
- Uridine + GTP <=> UMP + GDP in the cyrosol. GTP:uridine 5'-phosphotransferase (EC 2.7.1.48), no gene assigned.
- Cytidine + dATP <=> CMP + dADP in the cyrosol. dATP:cytidine 5'-phosphotransferase (EC 2.7.1.48), no gene assigned.
- Cytidine + dUTP <=> CMP + dUDP in the cyrosol. dUTP:cytidine 5'-phosphotransferase (EC 2.7.1.48), no gene assigned.
- ATP + dUMP <=> ADP + dUDP in the cyrosol. ATP:dTMP phosphotransferase (EC 2.7.4.4), no gene assigned.
- TTP + Cytidine <=> CMP + dTDP in the cyrosol. dTTP:cytidine 5'-phosphotransferase (EC 2.7.1.48), no gene assigned.
- Cytidine + dGTP <=> CMP + dGDP in the cyrosol. dGTP:cytidine 5'-phosphotransferase (EC 2.7.1.48), no gene assigned.
- ATP + dCMP <=> ADP + dCDP in the cyrosol. ATP:CMP phosphotransferase (EC 2.7.4.14), no gene assigned.
- dCTP + Cytidine <=> dCDP + CMP in the cyrosol. dCTP:cytidine 5'-phosphotransferase (EC 2.7.1.48), no gene assigned.
- H+ + trdox + NADPH <=> trdrd + NADP in the cyrosol. TRDR (EC 1.6.4.5), no gene assigned.
- trdrd + UTP => H2O + trdox + dUTP in the cyrosol. Ribonucleotide reductase: UTP (EC 1.17.4.2), no gene assigned.
- H2O + dUTP => PPi + dUMP in the cyrosol. dUTP nucleotidohydrolase (EC 3.6.1.19), no gene assigned.
- ATP + Deoxyuridine <=> ADP + dUMP in the cyrosol. ATP:deoxyuridine 5'-phosphotransferase (EC 2.7.1.21), no gene assigned.
- dUMP + 5-10-Methylenetetrahydrofolate => dTMP + Dihydrofolate in the cyrosol. 5,10-Methylenetetrahydrofolate:dUMP C-methyltransferase (EC 2.1.1.45), no gene assigned.
- ATP + Thymidine <=> ADP + dTMP in the cyrosol. ATP:thymidine 5'-phosphotransferase (EC 2.7.1.21), no gene assigned.
- ATP + dTMP => ADP + dTDP in the cyrosol. ATP:dTMP phosphotransferase (EC 2.7.4.12), encoded by unknown gene.
- trdrd + CDP => dCDP + H2O + trdox in the cyrosol. 2'-Deoxycytidine diphosphate:oxidized-thioredoxin 2'-oxidoreductase (EC 1.17.4.1), no gene assigned.
- trdrd + UDP => H2O + trdox + dUDP in the cyrosol. 2'-Deoxyuridine 5'-diphosphate:oxidized-thioredoxin (EC 1.17.4.1), no gene assigned.
- Cytidine + UTP <=> CMP + UDP in the cyrosol. UTP:cytidine 5'-phosphotransferase (EC 2.7.1.48), no gene assigned.
- ATP + H2O + L-Glutamine + UTP => 2 H+ + ADP + Phosphate + L-Glutamate + CTP in the cyrosol. UTP:ammonia ligase(ADP-forming) (EC 6.3.4.2), no gene assigned.
- H+ + H2O + Cytidine => Uridine + NH3 in the cyrosol. Cytidine aminohydrolase (EC 3.5.4.5), no gene assigned.
- O2 + S-Dihydroorotate => H2O2 + Orotate in the cyrosol. (S)-Dihydroorotate:oxygen oxidoreductase (EC 1.3.3.1), no gene assigned.
- PRPP + Orotate => PPi + Orotidylic acid in the cyrosol. Orotidine-5'-phosphate:pyrophosphate phosphoribosyltransferase (EC 2.4.2.10), no gene assigned.
- H+ + Orotidylic acid => UMP + CO2 in the cyrosol. Orotidine-5'-phosphate carboxy-lyase (EC 4.1.1.23), no gene assigned.
- ATP + CMP <=> ADP + CDP in the cyrosol. ATP:CMP phosphotransferase (EC 2.7.4.14), no gene assigned.
- H+ + H2O + 5-Methylcytosine => NH3 + Thymine in the cyrosol. 5-Methylcytosine aminohydrolase (EC 3.5.4.1), no gene assigned.
- H2O + S-Dihydroorotate <=> H+ + N-Carbamoyl-L-aspartate in the cyrosol. (S)-Dihydroorotate amidohydrolase (EC 3.5.2.3), no gene assigned.
- H+ + H2O + Deoxycytidine => NH3 + Deoxyuridine in the cyrosol. Deoxycytidine aminohydrolase (EC 3.5.4.14), no gene assigned.
- 2 ATP + H2O + H2CO3 + L-Glutamine => H+ + 2 ADP + Phosphate + L-Glutamate + Carbamoylphosphate in the cyrosol. Carbon-dioxide:L-glutamine amido-ligase (ADP-forming, (EC 6.3.5.5), no gene assigned.
- L-Aspartate + Carbamoylphosphate => 2 H+ + Phosphate + N-Carbamoyl-L-aspartate in the cyrosol. Carbamoyl-phosphate:L-aspartate carbamoyltransferase (EC 2.1.3.2), no gene assigned.
- H2O + Dihydrothymine => H+ + 3-Ureidoisobutyrate in the cyrosol. 5,6-Dihydrothymine amidohydrolase (EC 3.5.2.2), no gene assigned.
- H+ + H2O + dCMP => NH3 + dUMP in the cyrosol. dCMP aminohydrolase (EC 3.5.4.12), no gene assigned.
- ATP + Cytidine <=> ADP + CMP in the cyrosol. ATP:cytidine 5'-phosphotransferase (EC 2.7.1.-), no gene assigned.

Subsystem: Pyrimidine metabolism